Path2Models BMID000000141661: Fructose and mannose metabolism
Organism: Yersinia pseudotuberculosis serotype I (strain IP32953)
27 reactions and 28 genes.
The model assigns no subsystems; reactions are grouped by the KEGG pathway of their KEGG reaction, so a group may be only a fragment of its pathway. Arrows are two-way because the pipeline did not curate directions.

1. D-fructose-1,6-bisphosphate D-glyceraldehyde-3-phosphate-lyase (glycerone-phosphate-forming) (MNXR2184_i), EC 4.1.2.13
   D-fructofuranose 1,6-bisphosphate(4-) <-> D-glyceraldehyde 3-phosphate + glycerone phosphate  (intracellular)
   Genes: YPTB3195 or YPTB3803

2. D-glyceraldehyde-3-phosphate aldose-ketose-isomerase (MNXR5115_i), EC 5.3.1.1
   glycerone phosphate <-> D-glyceraldehyde 3-phosphate  (intracellular)
   Genes: YPTB0081

3. D-Fructose 1-phosphate D-glyceraldehyde-3-phosphate-lyase (MNXR2185_i), EC 4.1.2.13
   D-glyceraldehyde + glycerone phosphate <-> D-fructofuranose 1-phosphate(2-)  (intracellular)
   Genes: YPTB3195 or YPTB3803

4. Protein-N(pai)-phosphohistidine:sugar N(pai)-phosphotransferase (MNXR59461_i), EC 2.7.1.69
   2 H(+) + Protein histidine + D-fructofuranose 1-phosphate(2-) <-> beta-D-fructofuranose + Protein N(pi)-phospho-L-histidine  (intracellular)
   Genes: YPTB1329 or YPTB1331

5. Protein-N(pai)-phosphohistidine:sugar N(pai)-phosphotransferase (MNXR35750_i), EC 2.7.1.69
   2 H(+) + Protein histidine + D-sorbitol-6-phosphate <-> D-mannitol + Protein N(pi)-phospho-L-histidine  (intracellular)
   Genes: YPTB3918

6. Protein-N(pai)-phosphohistidine:sugar N(pai)-phosphotransferase (MNXR15097_i), EC 2.7.1.69
   2 H(+) + D-mannopyranose 6-phosphate(2-) + Protein histidine <-> D-mannopyranose + Protein N(pi)-phospho-L-histidine  (intracellular)
   Genes: YPTB1632 or YPTB1633 or YPTB1634

7. ATP:D-mannose 6-phosphotransferase (MNXR2949_i), EC 2.7.1.1, 2.7.1.7
   H(+) + D-mannopyranose 6-phosphate(2-) + ADP <-> D-mannopyranose + ATP  (intracellular)
   Genes: YPTB1632 or YPTB1633 or YPTB1634

8. D-Mannitol:NAD+ 2-oxidoreductase (MNXR56588_i), EC 1.1.1.11, 1.1.1.67
   H(+) + NADH(2-) + beta-D-fructofuranose <-> D-mannitol + NAD(+)  (intracellular)
   Genes: YPTB2244

9. D-Glucitol:NAD+ 2-oxidoreductase (MNXR55906_i), EC 1.1.1.12, 1.1.1.14, 1.1.1.15, 1.1.1.9
   H(+) + NADH(2-) + beta-D-fructofuranose <-> D-glucitol + NAD(+)  (intracellular)
   Genes: YPTB2538

10. D-Mannitol-1-phosphate:NAD+ 5-oxidoreductase (MNXR35749_i), EC 1.1.1.140, 1.1.1.17
   H(+) + NADH(2-) + beta-D-fructofuranose 6-phosphate(2-) <-> NAD(+) + D-sorbitol-6-phosphate  (intracellular)
   Genes: YPTB3919

11. alpha-D-Glucose aldose-ketose-isomerase (MNXR59201_i), EC 5.3.1.5
   alpha-D-glucose <-> beta-D-fructofuranose  (intracellular)
   Genes: YPTB3891

12. D-Fructose 2-phosphate phosphatase (MNXR59198_i), EC 3.1.3.-
   H2O + beta-D-fructofuranose 2-phosphate(2-) <-> beta-D-fructofuranose + phosphate  (intracellular)
   Genes: YPTB2593

13. ATP:D-fructose 6-phosphotransferase (MNXR35952_i), EC 2.7.1.1, 2.7.1.4
   H(+) + ADP + beta-D-fructofuranose 6-phosphate(2-) <-> beta-D-fructofuranose + ATP  (intracellular)
   Genes: YPTB0914

14. ATP:D-fructose 1-phosphotransferase (MNXR20480_i), EC 2.7.1.3
   H(+) + ADP + D-fructofuranose 1-phosphate(2-) <-> beta-D-fructofuranose + ATP  (intracellular)
   Genes: YPTB1329 or YPTB1331

15. ATP:D-fructose-1-phosphate 6-phosphotransferase (MNXR2301_i), EC 2.7.1.56
   H(+) + D-fructofuranose 1,6-bisphosphate(4-) + ADP <-> ATP + D-fructofuranose 1-phosphate(2-)  (intracellular)
   Genes: YPTB1330

16. L-Rhamnulose-1-phosphate lactaldehyde-lyase (MNXR4634_i), EC 4.1.2.19
   (S)-lactaldehyde + glycerone phosphate <-> L-rhamnulose 1-phosphate(2-)  (intracellular)
   Genes: YPTB0383

17. ATP:L-rhamnulose 1-phosphotransferase (MNXR4631_i), EC 2.7.1.5
   H(+) + L-rhamnulose 1-phosphate(2-) + ADP <-> L-rhamnulose + ATP  (intracellular)
   Genes: YPTB0385

18. L-Rhamnose ketol-isomerase (MNXR4630_i), EC 5.3.1.14
   L-rhamnulose <-> L-rhamnopyranose  (intracellular)
   Genes: YPTB0384

19. ATP:D-fructose-6-phosphate 1-phosphotransferase (MNXR39694_i), EC 2.7.1.11
   H(+) + D-fructofuranose 1,6-bisphosphate(4-) + ADP <-> ATP + beta-D-fructofuranose 6-phosphate(2-)  (intracellular)
   Genes: YPTB0074 or YPTB0085 or YPTB0456

20. D-Fructose-1,6-bisphosphate 1-phosphohydrolase (MNXR39683_i), EC 3.1.3.11
   H2O + D-fructofuranose 1,6-bisphosphate(4-) <-> beta-D-fructofuranose 6-phosphate(2-) + phosphate  (intracellular)
   Genes: YPTB0085 or YPTB0456 or YPTB0074

21. D-mannose-6-phosphate aldose-ketose-isomerase (MNXR35641_i), EC 5.3.1.8
   beta-D-fructofuranose 6-phosphate(2-) <-> D-mannopyranose 6-phosphate(2-)  (intracellular)
   Genes: YPTB2185

22. D-mannose 6-phosphate 1,6-phosphomutase (MNXR4351_i), EC 5.4.2.8
   alpha-D-mannose 1-phosphate(2-) <-> D-mannopyranose 6-phosphate(2-)  (intracellular)
   Genes: YPTB1013 or YPTB2520

23. diphosphate:D-fructose-6-phosphate 1-phosphotransferase (MNXR39690_i), EC 2.7.1.90
   H(+) + D-fructofuranose 1,6-bisphosphate(4-) + phosphate <-> diphosphate(3-) + beta-D-fructofuranose 6-phosphate(2-)  (intracellular)
   Genes: YPTB0074 or YPTB0085 or YPTB0456

24. GTP:alpha-D-mannose-1-phosphate guanylyltransferase (MNXR3412_i), EC 2.7.7.13
   H(+) + GTP + alpha-D-mannose 1-phosphate(2-) <-> diphosphate(3-) + GDP-alpha-D-mannose  (intracellular)
   Genes: YPTB1011

25. GDP-mannose 4,6-hydro-lyase (GDP-4-dehydro-6-deoxy-D-mannose-forming) (MNXR2783_i), EC 4.2.1.47
   H2O + GDP-4-dehydro-6-deoxy-alpha-D-mannose(2-) <-> GDP-alpha-D-mannose  (intracellular)
   Genes: YPTB1009

26. GDP:D-mannose-1-phosphate guanylyltransferase (MNXR55693_i), EC 2.7.7.22
   H(+) + GDP-alpha-D-mannose + phosphate <-> H(+) + GDP(2-) + alpha-D-mannose 1-phosphate(2-)  (intracellular)
   Genes: YPTB1011

27. GDP-L-fucose:NADP+ 4-oxidoreductase (3,5-epimerizing) (MNXR2597_i), EC 1.1.1.271
   H(+) + GDP-4-dehydro-6-deoxy-alpha-D-mannose(2-) + NADPH <-> GDP-beta-L-fucose(2-) + NADP(+)  (intracellular)
   Genes: YPTB1010